Taurine and hypotaurine metabolism in Escherichia coli 042
Subsystem of Escherichia coli 042 (maitevs/proyecto_redes), a genome-scale metabolic model of Escherichia coli 042. It holds 3 reactions and 7 genes.
The model file names no subsystems; reactions are grouped by the subsystem or pathway that their identifiers have in BiGG, VMH, KEGG or MetaCyc, so a group may be only a fragment of its pathway.

1. 3-Sulfoalanine Carboxy-Lyase (LCYSTCBOXL), EC 4.1.1.15, 4.1.1.29
   H+ + L-cysteate(1-) → CO2 + Taurine  (cytosol)
   Genes: WP_000978620.1 or WP_001300904.1

2. Hypotaurine:NAD+ Oxidoreductase (r0381)
   H2O + Hypotaurine + NAD+ ⇌ H+ + NADH + Taurine  (cytosol)
   Genes: WP_000160811.1

3. L-arginine:taurine amidinotransferase (TAUAT)
   L-arginine + Taurine ⇌ L-Ornithine + Taurocyamine  (cytosol)
   Genes: EC042_RS14255 or EC042_RS04795 or EC042_RS23055 or EC042_RS00060

Genes: WP_000978620.1, WP_001300904.1, WP_000160811.1, EC042_RS14255, EC042_RS04795, EC042_RS23055, EC042_RS00060